One subsystem of modelSbo (franciscozorrilla/Chalmers-iGEM2018), a genome-scale metabolic model of an organism or community that the file does not name: 3 reactions.

- 26 Ala-tRNA(Ala) + 20 Arg-tRNA(Arg) + 31 Asn-tRNA(Asn) + 36 Asp-tRNA(Asp) + 2107 ATP + 11 Cys-tRNA(Cys) + 13 Gln-tRNA(Gln) + 24 Glu-tRNA(Glu) + 39 Gly-tRNA(Gly) + 2107 H2O + 15 His-tRNA(His) + 28 Ile-tRNA(Ile) + 44 Leu-tRNA(Leu) + 35 Lys-tRNA(Lys) + 10 Met-tRNA(Met) + 30 Phe-tRNA(Phe) + 28 Pro-tRNA(Pro) + 35 Ser-tRNA(Ser) + 31 Thr-tRNA(Thr) + 11 Trp-tRNA(Trp) + 36 Tyr-tRNA(Tyr) + 24 Val-tRNA(Val) => 2107 ADP + 2107 H+ + 2107 phosphate + 26 tRNA(Ala) + 20 tRNA(Arg) + 31 tRNA(Asn) + 36 tRNA(Asp) + 11 tRNA(Cys) + 13 tRNA(Gln) + 24 tRNA(Glu) + 39 tRNA(Gly) + 15 tRNA(His) + 28 tRNA(Ile) + 44 tRNA(Leu) + 35 tRNA(Lys) + 10 tRNA(Met) + 30 tRNA(Phe) + 28 tRNA(Pro) + 35 tRNA(Ser) + 31 tRNA(Thr) + 11 tRNA(Trp) + 36 tRNA(Tyr) + 24 tRNA(Val) + Myrosinase in the cytoplasm. Myrosinase formation, no gene assigned.
- Myrosinase [cytoplasm] <=> Myrosinase [extracellular]. Myrosinase transport, no gene assigned.
Boundary reactions, extracellular, leaves the system: Myrosinase.

Subsystem: Myrosinase